Organism: Shewanella denitrificans (strain OS217 / ATCC BAA-1090 / DSM 15013)
Category: Metabolite Pathway / Metabolic
Propagated by homology from SMP0631174

## Description
Phospholipids are membrane components in E. coli. The major phospholipids of E. coli are phosphatidylethanolamine, phosphatidylglycerol, and cardiolipin. All phospholipids contain sn-glycerol-3-phosphate esterified with fatty acids at the sn-1 and sn-2 positions. The reaction starts from a glycerone phosphate (dihydroxyacetone phosphate) produced in glycolysis. The glycerone phosphate is transformed into an sn-glycerol 3-phosphate (glycerol 3 phosphate) by NADPH-driven glycerol-3-phosphate dehydrogenase. sn-Glycerol 3-phosphate is transformed to a 1-acyl-sn-glycerol 3-phosphate (lysophosphatidic acid). This can be achieved by an sn-glycerol-3-phosphate acyltransferase that interacts either with a long-chain acyl-CoA or with an acyl-[acp]. The 1-acyl-sn-glycerol 3-phosphate is transformed into a 1,2-diacyl-sn-glycerol 3-phosphate (phosphatidic acid) through a 1-acylglycerol-3-phosphate O-acyltransferase. This compound is then converted into a CPD-diacylglycerol through a CTP phosphatidate cytididyltransferase. CPD-diacylglycerol can be transformed either into an L-1-phosphatidylserine or an L-1-phosphatidylglycerol-phosphate through a phosphatidylserine synthase or a phosphatidylglycerophosphate synthase, respectively. The L-1-phosphatidylserine transforms into L-1-phosphatidylethanolamine through a phosphatidylserine decarboxylase. On the other hand, L-1-phosphatidylglycerol-phosphate gets transformed into an L-1-phosphatidyl-glycerol through a phosphatidylglycerophosphatase. These 2 products combine to produce a cardiolipin and an ethanolamine. The L-1 phosphatidyl-glycerol can also interact with cardiolipin synthase resulting in a glycerol and a cardiolipin.

Pathway: Cardiolipin Biosynthesis CL(15:0cyclo/14:0(3-OH)/15:0cyclo/14:0(3-OH)) (SMP0676714)